One subsystem of 1380768.3 (emmamglass/PATHGENN), a genome-scale metabolic model of Campylobacter jejuni subsp. jejuni 00-2538: 3 reactions and 4 genes.
The model file names no subsystems; reactions are grouped by the subsystem or pathway that their identifiers have in BiGG, VMH, KEGG or MetaCyc, so a group may be only a fragment of its pathway.
Gene identifiers with a prefix, such as cjej:N564_00777, appear to be sequence matches in KEGG and can belong to other species.

reaction | equation | compartment | EC | gene rule | PMID
ALAR | L-Alanine <=> D-Alanine | cytosol | 5.1.1.1 | cje:Cj0905c | -
ALAALAr | ATP + 2 D-Alanine => ADP + Phosphate + H+ + Ala-Ala | cytosol | 6.3.2.4 | cjej:N564_00777 | -
D-Alanine:poly(ribitol phosphate) ligase (AMP-forming) | (Ribitol phosphate)n + ATP + D-Alanine <=> O-D-Alanyl-poly(ribitol phosphate) + PPi + AMP + H+ | cytosol | 6.1.1.13 | cjb:BN148_1307 or cff:CFF8240_1464 | -

Genes: cje:Cj0905c, cjej:N564_00777, cjb:BN148_1307, cff:CFF8240_1464

Subsystem: D-Alanine metabolism